# Cardiolipin Biosynthesis CL(20:5(5Z,8Z,11Z,14Z,17Z)/20:2(11Z,14Z)/18:4(6Z,9Z,12Z,15Z)/20:5(5Z,8Z,11Z,14Z,17Z)) (SMP0247252)

Organism: Homo sapiens
Category: Metabolite Pathway / Metabolic

## Summary
Cardiolipin (CL) is an important component of the inner mitochondrial membrane where it constitutes about 20% of the total lipid composition. It is essential for the optimal function of numerous enzymes that are involved in mitochondrial energy metabolism (Wikipedia). Cardiolipin biosynthesis occurs mainly in the mitochondria, but there also exists an alternative synthesis route for CDP-diacylglycerol that takes place in the endoplasmic reticulum. This second route may supplement this pathway. All membrane-localized enzymes are coloured dark green in the image. First, dihydroxyacetone phosphate (or glycerone phosphate) from glycolysis is used by the cytosolic enzyme glycerol-3-phosphate dehydrogenase [NAD(+)] to synthesize sn-glycerol 3-phosphate. Second, the mitochondrial outer membrane enzyme glycerol-3-phosphate acyltransferase esterifies an acyl-group to the sn-1 position of sn-glycerol 3-phosphate to form 1-acyl-sn-glycerol 3-phosphate (lysophosphatidic acid or LPA). Third, the enzyme 1-acyl-sn-glycerol-3-phosphate acyltransferase converts LPA into phosphatidic acid (PA or 1,2-diacyl-sn-glycerol 3-phosphate) by esterifying an acyl-group to the sn-2 position of the glycerol backbone. PA is then transferred to the inner mitochondrial membrane to continue cardiolipin synthesis. Fourth, magnesium-dependent phosphatidate cytidylyltransferase catalyzes the conversion of PA into CDP-diacylglycerol. Fifth, CDP-diacylglycerol--glycerol-3-phosphate 3-phosphatidyltransferase synthesizes phosphatidylglycerophosphate (PGP). Sixth, phosphatidylglycerophosphatase and protein-tyrosine phosphatase dephosphorylates PGP to form phosphatidylglycerol (PG). Last, cardiolipin synthase catalyzes the synthesis of cardiolipin by transferring a phosphatidyl group from a second CDP-diacylglycerol to PG. It requires a divalent metal cation cofactor.

## Reactions among these elements
1. Dihydroxyacetone phosphate + NADH => Glycerol 3-phosphate + NAD; catalysed by Glycerol-3-phosphate dehydrogenase [NAD(+)], cytoplasmic (GPD1)
2. Eicosapentaenoyl-CoA + Glycerol 3-phosphate => Coenzyme A + LysoPA(20:5(5Z,8Z,11Z,14Z,17Z)/0:0); catalysed by Glycerol-3-phosphate acyltransferase (GPAM)

## Proteins
Glycerol-3-phosphate dehydrogenase [NAD(+)], cytoplasmic (GPD1, P21695); 1-Acyl-sn-glycerol-3-phosphate acyltransferase epsilon (AGPAT5, Q9NUQ2); Phosphatidate cytidylyltransferase 2 (CDS2, O95674); CDP-diacylglycerol--glycerol-3-phosphate 3-phosphatidyltransferase, mitochondrial (PGS1, Q32NB8); Phosphatidylglycerophosphatase and protein-tyrosine phosphatase 1 (PTPMT1, Q8WUK0); Cardiolipin synthase (CRLS1, Q9UJA2); Glycerol-3-phosphate acyltransferase

## Genes in the diagram
GPAM

## Metabolites
Coenzyme A; Cytidine monophosphate; Cytidine triphosphate; Dihydroxyacetone phosphate; Eicosadienoyl-CoA; Eicosapentaenoyl-CoA; Glycerol 3-phosphate; Hydrogen Ion; LysoPA(20:5(5Z,8Z,11Z,14Z,17Z)/0:0); NAD; NADH; PA(20:5(5Z,8Z,11Z,14Z,17Z)/20:2(11Z,14Z)); PG(16:0/16:0); Phosphate; Pyrophosphate; Water

## References
PMID 16678169, PMID 21173190, PMID 22409430, PMID 16460752, PMID 24549054, PMID 7772607, PMID 14702039, PMID 17974005